Vitamin B12 metabolism in Staphylococcus aureus M0871
Subsystem of AGORA2 Staphylococcus aureus M0871, a genome-scale metabolic model of Staphylococcus aureus M0871, version 2.01. It holds 11 reactions and 3 genes.

reaction | equation | compartment | EC | gene rule | PMID
Cobinamide adenyltransferase | ATP + Cobinamide + H+ <-> Adenosyl cobinamide + triphosphate(5-) | cytosol | 2.5.1.17 | - | -
Adenosyl cobinamide kinase | Adenosyl cobinamide + ATP -> Adenosyl cobinamide phosphate + ADP + H+ | cytosol | 2.7.1.156 | - | -
Adenosyl cobinamide phosphate guanyltransferase | Adenosyl cobinamide phosphate + GTP + H+ -> Adenosine-GDP-cobinamide + Diphosphate | cytosol | 2.7.1.156 | - | -
Adenosylcobalamin 5-phosphate synthase | Adenosine-GDP-cobinamide + N1-(alpha-D-ribosyl)-5,6-dimethylbenzimidazole -> Adenosylcobalamin + GMP + H+ | cytosol | 3.1.3.73 | - | -
cob(I)alamin adenosyltransferase | ATP + Cob(I)alamin + H+ <-> Adenosylcobalamin + triphosphate(5-) | cytosol | 2.5.1.17 | - | -
Oxygen Independent coproporphyrinogen-III oxidase | 2 S-Adenosyl-L-methionine + Coproporphyrinogen III -> 2 CO2 + 2 5-Deoxyadenosine + 2 L-methionine + Protoporphyrinogen IX | cytosol | 1.3.99.22 | - | -
alpha-ribazole 5-phosphate phosphatase | N1-(5-Phospho-alpha-D-ribosyl)-5,6-dimethylbenzimidazole + H2O -> phosphate + N1-(alpha-D-ribosyl)-5,6-dimethylbenzimidazole | cytosol | 3.1.3.- | - | -
S adenosyl L methionine uroporphyrinogen III C methyltransferase | S-Adenosyl-L-methionine + Uroporphyrinogen III <-> S-Adenosyl-L-homocysteine + H+ + Precorrin 1 | cytosol | - | B465_RS15535 | -
S adenosyl L methionine precorrin 1 C methyltransferase | S-Adenosyl-L-methionine + Precorrin 1 <-> S-Adenosyl-L-homocysteine + dihydrosirohydrochlorin | cytosol | - | B465_RS15535 | -
sirohydrochlorin dehydrogenase (NAD) | dihydrosirohydrochlorin + NAD+ -> H+ + NADH + sirohydrochlorin | cytosol | 1.3.1.76, 2.1.1.107 | 1213729.3.2281_2.peg or 1213729.3.2496_1.peg | -
sirohydrochlorin ferrochelatase | Fe2+ + sirohydrochlorin -> 3 H+ + Siroheme | cytosol | 2.1.1.107, 1.3.1.76, 4.99.1.4 | - | -